A KEGG organism pathway
Organism: Microbulbifer sp. A4B17 (Prokaryotes > Bacteria > other Gammaproteobacteria > Microbulbifer)
The steps and any description are KEGG's general ones. This genome's genes are matched to them by orthology.

Genes
- BTJ40_02190: RNA polymerase sigma factor RpoD [K03086]
- BTJ40_17115: RNA polymerase factor sigma-54 [K03092]

The pathway described above: Flagellar assembly - Microbulbifer sp. A4B17
KEGG pathway mii02040
Class: Cellular Processes > Cell motility
